ATLASmodel_new (apachecolab/GEM-Generation-Pipeline): Reactions with no subsystem (part 134 of 453)
Organism: an organism or community that the file does not name
133845 reactions.

30686. R31260
   N-Acetylneuraminate + Leucomycin A8 <=> N-Acetyl-4-O-acetylneuraminate + Leucomycin A9

30687. R31261
   N-Acetylneuraminate + Leucomycin A8 <=> N-Acetyl-9-O-acetylneuraminate + Leucomycin A9

30688. R31482
   ADP-ribose + Leucomycin A8 <=> Leucomycin A9 + O-Acetyl-ADP-ribose

30689. R31743
   L-Carnitine + Leucomycin A8 <=> O-Acetylcarnitine + Leucomycin A9

30690. R32141
   (-)-Menthol + Leucomycin A8 <=> (-)-Menthyl acetate + Leucomycin A9

30691. R32486
   Ethanol + Leucomycin A8 <=> Ethyl acetate + Leucomycin A9

30692. R32930
   Testosterone + Leucomycin A8 <=> Testosterone acetate + Leucomycin A9

30693. R33093
   Benzyl alcohol + Leucomycin A8 <=> Leucomycin A9 + Benzyl acetate

30694. R33443
   Coniferyl alcohol + Leucomycin A8 <=> Leucomycin A9 + Coniferyl acetate

30695. R33444
   Coniferyl alcohol + Leucomycin A9 <=> Leucomycin V + Coniferyl acetate

30696. R33586
   beta-D-Galactoside + Leucomycin A9 <=> 6-Acetyl-beta-D-galactoside + Leucomycin V

30697. R33875
   Tropine + Leucomycin A9 <=> Acetyltropine + Leucomycin V

30698. R32476
   Ethanol + Acetyltropine <=> Tropine + Ethyl acetate

30699. R18107
   2 NADPH + Oxygen + H+ + Phyllalbine <=> H2O + 2 NADP+|NADP|Nicotinamideadenine dinucleotide phosphate|beta-Nicotinamideadenine dinucleotide phosphate|TPN|Triphosphopyridinenucleotide| + Tropine + Vanillate

30700. R14336
   NADPH + Oxygen + H+ + 4-Hydroxy-3-methoxy-benzaldehyde <=> H2O + NADP+|NADP|Nicotinamideadenine dinucleotide phosphate|beta-Nicotinamideadenine dinucleotide phosphate|TPN|Triphosphopyridinenucleotide| + Vanillate

30701. R26389
   5,6,7,8-Tetrahydromethanopterin|H4MPT|Tetrahydromethanopterin| + Vanillate <=> 3,4-Dihydroxybenzoate + 5-Methyl-5,6,7,8-tetrahydromethanopterin|5-Methyltetrahydromethanopterin|5-Methyl-H4MPT|

30702. R47297
   3,4-Dihydroxybenzoate + all-trans-Hexaprenyl diphosphate <=> Diphosphate + 3-Hexaprenyl-4,5-dihydroxybenzoate

30703. R13488
   NADPH + Oxygen + H+ + 3-Hexaprenyl-4-hydroxybenzoate <=> H2O + NADP+|NADP|Nicotinamideadenine dinucleotide phosphate|beta-Nicotinamideadenine dinucleotide phosphate|TPN|Triphosphopyridinenucleotide| + 3-Hexaprenyl-4,5-dihydroxybenzoate

30704. R25774
   S-Adenosyl-L-homocysteine|S-Adenosylhomocysteine| + 3-Hexaprenyl-4-hydroxy-5-methoxybenzoate <=> S-Adenosyl-L-methionine|S-Adenosylmethionine|AdoMet|SAM| + 3-Hexaprenyl-4,5-dihydroxybenzoate

30705. R25606
   S-Adenosyl-L-methionine|S-Adenosylmethionine|AdoMet|SAM| + Campesterol <=> S-Adenosyl-L-homocysteine|S-Adenosylhomocysteine| + beta-Sitosterol

30706. R21549
   NADH|DPNH|Reducednicotinamide adenine dinucleotide| + Oxygen + H+ + beta-Sitosterol <=> 2 H2O + NAD+|NAD|Nicotinamideadenine dinucleotide|DPN|Diphosphopyridinenucleotide|Nadide| + Stigmasterol

30707. R16966
   H2O + NAD+|NAD|Nicotinamideadenine dinucleotide|DPN|Diphosphopyridinenucleotide|Nadide| + 17alpha,20alpha-Dihydroxypregn-4-en-3-one <=> NADH|DPNH|Reducednicotinamide adenine dinucleotide| + Oxygen + H+ + 20alpha-Hydroxy-4-pregnen-3-one

30708. R10657
   Hydrogen peroxide|H2O2|Oxydol| + 20alpha-Hydroxy-4-pregnen-3-one <=> 2 H2O + Progesterone

30709. R17362
   NADPH + Oxygen + H+ + Progesterone <=> H2O + NADP+|NADP|Nicotinamideadenine dinucleotide phosphate|beta-Nicotinamideadenine dinucleotide phosphate|TPN|Triphosphopyridinenucleotide| + 4beta,5beta-Epoxypregnane-3,20-dione

30710. R17529
   NADH|DPNH|Reducednicotinamide adenine dinucleotide| + Oxygen + H+ + Progesterone <=> H2O + NAD+|NAD|Nicotinamideadenine dinucleotide|DPN|Diphosphopyridinenucleotide|Nadide| + 4beta,5beta-Epoxypregnane-3,20-dione

30711. R16968
   H2O + NAD+|NAD|Nicotinamideadenine dinucleotide|DPN|Diphosphopyridinenucleotide|Nadide| + (3R)-3-Hydroxyoctanoyl-[acyl-carrier protein] <=> NADH|DPNH|Reducednicotinamide adenine dinucleotide| + Oxygen + H+ + Octanoyl-[acp]

30712. R16971
   H2O + NAD+|NAD|Nicotinamideadenine dinucleotide|DPN|Diphosphopyridinenucleotide|Nadide| + 3alpha,7alpha,12alpha-Trihydroxy-5beta-cholestanoate <=> NADH|DPNH|Reducednicotinamide adenine dinucleotide| + Oxygen + H+ + 3alpha,7alpha-Dihydroxy-5beta-cholestanate

30713. R20556
   Oxygen + 2 H+ + 3alpha,7alpha-Dihydroxy-5beta-cholestanate <=> H2O + 3alpha,7alpha,12alpha-Trihydroxy-5beta-cholestanoate

30714. R117758
   Acetyl-CoA|Acetylcoenzyme A| + 3alpha,7alpha,12alpha-Trihydroxy-5beta-cholestanoate <=> Acetate + 3alpha,7alpha,12alpha-Trihydroxy-5beta-cholestanoyl-CoA

30715. R40632
   Acetate + S-(3-Methylbutanoyl)-dihydrolipoamide <=> CO2 + Dihydrolipoamide + Methyl isobutyl ketone

30716. R40644
   Acetate + [Dihydrolipoyllysine-residue (2-methylpropanoyl)transferase] S-(3-methylbutanoyl)dihydrolipoyllysine <=> CO2 + Dihydrolipoylprotein + Methyl isobutyl ketone

30717. R41061
   S-Acetyldihydrolipoamide + 3-Methylbutanoic acid <=> CO2 + Dihydrolipoamide + Methyl isobutyl ketone

30718. R41178
   S-Acetylthioethanolamine + 3-Methylbutanoic acid <=> CO2 + Cysteamine + Methyl isobutyl ketone

30719. R36522
   Cysteamine + 16-Dehydropregnenolone acetate <=> S-Acetylthioethanolamine + 16,17-Didehydropregnenolone

30720. R36523
   Cysteamine + Deoxycorticosterone acetate <=> 11-Deoxycorticosterone + S-Acetylthioethanolamine

30721. R31504
   L-Carnitine + Deoxycorticosterone acetate <=> O-Acetylcarnitine + 11-Deoxycorticosterone

30722. R30990
   N-Acetylneuraminate + O-Acetylcarnitine <=> L-Carnitine + N-Acetyl-4-O-acetylneuraminate

30723. R30435
   Primary alcohol + O-Acylcarnitine <=> L-Carnitine + Long-chain ester

30724. R30420
   Primary alcohol + Phosphatidylglycerol <=> Long-chain ester + 1-Acyl-sn-glycero-3-phosphoglycerol

30725. R30107
   Diacylglycerol + Phosphatidylglycerol <=> Triacylglycerol + 1-Acyl-sn-glycero-3-phosphoglycerol

30726. R30775
   CDP-diacylglycerol + 1-Acyl-sn-glycero-3-phosphoglycerol <=> Phosphatidylglycerol + CDP-acylglycerol

30727. R30356
   Cholesterol + CDP-acylglycerol <=> CDP-glycerol + Cholesterol ester

30728. R30341
   Cholesterol + Phosphatidylethanolamine <=> Cholesterol ester + 1-Acyl-sn-glycero-3-phosphoethanolamine

30729. R30342
   Cholesterol + Phosphatidylethanolamine <=> Cholesterol ester + 2-Acyl-sn-glycero-3-phosphoethanolamine

30730. R30343
   Cholesterol + Phosphatidate <=> 1-Acyl-sn-glycerol 3-phosphate + Cholesterol ester

30731. R30344
   Cholesterol + Phosphatidate <=> Cholesterol ester + 2-Acyl-sn-glycerol 3-phosphate

30732. R30345
   Cholesterol + Triacylglycerol <=> Cholesterol ester + 1,3-Diacylglycerol

30733. R30346
   Cholesterol + Phospholipid <=> Cholesterol ester + Lysophospholipid

30734. R30347
   Cholesterol + Plasmenylcholine <=> Cholesterol ester + 1-(1-Alkenyl)-sn-glycero-3-phosphocholine

30735. R30348
   Cholesterol + 1-Phosphatidyl-D-myo-inositol <=> Cholesterol ester + 1-Acylglycerophosphoinositol

30736. R30353
   Cholesterol + Retinyl ester <=> Retinol + Cholesterol ester

30737. R30354
   Cholesterol + O-Acyltropine <=> Tropine + Cholesterol ester

30738. R30355
   Cholesterol + Acyl phosphate <=> Orthophosphate + Cholesterol ester

30739. R30358
   Cholesterol + Ester <=> Alcohol + Cholesterol ester

30740. R30364
   Cholesterol + Phosphatidylserine <=> Cholesterol ester + 2-Acyl-sn-glycero-3-phosphoserine

30741. R30366
   Cholesterol + Linoleoylphosphatidylcholine <=> Cholesterol ester + 1-Linoleoylglycerophosphocholine

30742. R30369
   Cholesterol + Palmitoylphosphatidylcholine <=> Cholesterol ester + 1-Palmitoylglycerophosphocholine

30743. R30373
   Cholesterol + 5'-Acylphosphouridine <=> Xanthosine 5'-phosphate + Cholesterol ester

30744. R30374
   Cholesterol + 1-Alkyl-2-acylglycerol <=> Cholesterol ester + 1-Alkyl-sn-glycerol

30745. R30375
   Cholesterol + 5'-Acylphosphoadenosine <=> AMP + Cholesterol ester

30746. R30378
   Cholesterol + 3beta-Hydroxysteroid ester <=> Cholesterol ester + 3beta-Hydroxysteroid

30747. R30379
   Cholesterol + Oleoylphosphatidylcholine <=> Cholesterol ester + 1-Oleoylglycerophosphocholine

30748. R30381
   Cholesterol + 1,2-Diacyl-3-beta-D-galactosyl-sn-glycerol <=> Cholesterol ester + 2-Acyl-3-O-(beta-D-galactosyl)-sn-glycerol

30749. R30382
   Cholesterol + 1-Acylglycerophosphoinositol <=> sn-Glycero-3-phospho-1-inositol + Cholesterol ester

30750. R30138
   Diacylglycerol + 1-Acylglycerophosphoinositol <=> Triacylglycerol + sn-Glycero-3-phospho-1-inositol

30751. R30450
   Primary alcohol + 1-Acylglycerophosphoinositol <=> sn-Glycero-3-phospho-1-inositol + Long-chain ester

30752. R30788
   CDP-diacylglycerol + sn-Glycero-3-phospho-1-inositol <=> CDP-acylglycerol + 1-Acylglycerophosphoinositol

30753. R30434
   Primary alcohol + CDP-acylglycerol <=> CDP-glycerol + Long-chain ester

30754. R30421
   Primary alcohol + Phosphatidylethanolamine <=> Long-chain ester + 1-Acyl-sn-glycero-3-phosphoethanolamine

30755. R30422
   Primary alcohol + Phosphatidylethanolamine <=> Long-chain ester + 2-Acyl-sn-glycero-3-phosphoethanolamine

30756. R30423
   Primary alcohol + Phosphatidate <=> 1-Acyl-sn-glycerol 3-phosphate + Long-chain ester

30757. R30424
   Primary alcohol + Phosphatidate <=> Long-chain ester + 2-Acyl-sn-glycerol 3-phosphate

30758. R30425
   Primary alcohol + Triacylglycerol <=> Long-chain ester + 1,3-Diacylglycerol

30759. R30426
   Primary alcohol + Phospholipid <=> Long-chain ester + Lysophospholipid

30760. R30427
   Primary alcohol + Plasmenylcholine <=> Long-chain ester + 1-(1-Alkenyl)-sn-glycero-3-phosphocholine

30761. R30428
   Primary alcohol + 1-Phosphatidyl-D-myo-inositol <=> Long-chain ester + 1-Acylglycerophosphoinositol

30762. R30430
   Primary alcohol + Steryl ester <=> Sterol + Long-chain ester

30763. R30431
   Primary alcohol + Retinyl ester <=> Retinol + Long-chain ester

30764. R30432
   Primary alcohol + O-Acyltropine <=> Tropine + Long-chain ester

30765. R30433
   Primary alcohol + Acyl phosphate <=> Orthophosphate + Long-chain ester

30766. R30436
   Primary alcohol + Ester <=> Alcohol + Long-chain ester

30767. R30438
   Primary alcohol + Phosphatidylserine <=> Long-chain ester + 2-Acyl-sn-glycero-3-phosphoserine

30768. R30439
   Primary alcohol + Linoleoylphosphatidylcholine <=> Long-chain ester + 1-Linoleoylglycerophosphocholine

30769. R30441
   Primary alcohol + Palmitoylphosphatidylcholine <=> Long-chain ester + 1-Palmitoylglycerophosphocholine

30770. R30443
   Primary alcohol + 5'-Acylphosphouridine <=> Xanthosine 5'-phosphate + Long-chain ester

30771. R30444
   Primary alcohol + 1-Alkyl-2-acylglycerol <=> Long-chain ester + 1-Alkyl-sn-glycerol

30772. R30445
   Primary alcohol + 5'-Acylphosphoadenosine <=> AMP + Long-chain ester

30773. R30447
   Primary alcohol + 3beta-Hydroxysteroid ester <=> Long-chain ester + 3beta-Hydroxysteroid

30774. R30448
   Primary alcohol + Oleoylphosphatidylcholine <=> Long-chain ester + 1-Oleoylglycerophosphocholine

30775. R30449
   Primary alcohol + 1,2-Diacyl-3-beta-D-galactosyl-sn-glycerol <=> Long-chain ester + 2-Acyl-3-O-(beta-D-galactosyl)-sn-glycerol

30776. R30451
   Primary alcohol + 1-Alkyl-2-acylglycerophosphoethanolamine <=> Long-chain ester + 1-Alkyl-sn-glycero-3-phosphoethanolamine

30777. R30452
   Primary alcohol + Long-chain-fatty-acyl ethyl ester <=> Ethanol + Long-chain ester

30778. R30453
   Primary alcohol + 1-Acyl-sn-glycero-3-phosphocholine <=> sn-Glycero-3-phosphocholine + Long-chain ester

30779. R30454
   Primary alcohol + 2-Acyl-sn-glycero-3-phosphocholine <=> sn-Glycero-3-phosphocholine + Long-chain ester

30780. R30455
   Primary alcohol + 2-Acyl-3-O-(beta-D-galactosyl)-sn-glycerol <=> Long-chain ester + 3-beta-D-Galactosyl-sn-glycerol

30781. R30456
   Primary alcohol + 1-O-Alkyl-2-acetyl-3-acyl-sn-glycerol <=> Long-chain ester + 1-Alkyl-2-acetyl-sn-glycerol

30782. R30457
   Primary alcohol + 1-Acyl-sn-glycero-3-phosphoethanolamine <=> sn-Glycero-3-phosphoethanolamine + Long-chain ester

30783. R29944
   Phosphatidylcholine + sn-Glycero-3-phosphoethanolamine <=> 2-Acyl-sn-glycero-3-phosphocholine + 1-Acyl-sn-glycero-3-phosphoethanolamine

30784. R29913
   Phosphatidylcholine + Monolysocardiolipin <=> 2-Acyl-sn-glycero-3-phosphocholine + Cardiolipin

30785. R29927
   Phosphatidylcholine + Ethanol <=> Long-chain-fatty-acyl ethyl ester + 2-Acyl-sn-glycero-3-phosphocholine

30786. R29926
   Phosphatidylcholine + Ethanol <=> Long-chain-fatty-acyl ethyl ester + 1-Acyl-sn-glycero-3-phosphocholine

30787. R30140
   Diacylglycerol + Long-chain-fatty-acyl ethyl ester <=> Triacylglycerol + Ethanol

30788. R30108
   Diacylglycerol + Phosphatidylethanolamine <=> Triacylglycerol + 1-Acyl-sn-glycero-3-phosphoethanolamine

30789. R28845
   sn-Glycerol 3-phosphate + Phosphatidylethanolamine <=> 1-Acyl-sn-glycerol 3-phosphate + 1-Acyl-sn-glycero-3-phosphoethanolamine

30790. R29988
   Phosphatidylcholine + 1-Acyl-sn-glycero-3-phosphoethanolamine <=> Phosphatidylethanolamine + 1-Acyl-sn-glycero-3-phosphocholine

30791. R29932
   Phosphatidylcholine + Coniferyl alcohol <=> 1-Acyl-sn-glycero-3-phosphocholine + Coniferyl ester

30792. R29933
   Phosphatidylcholine + Coniferyl alcohol <=> 2-Acyl-sn-glycero-3-phosphocholine + Coniferyl ester

30793. R30783
   CDP-diacylglycerol + Coniferyl alcohol <=> CDP-acylglycerol + Coniferyl ester

30794. R31559
   L-Carnitine + Coniferyl ester <=> Coniferyl alcohol + O-Acylcarnitine

30795. R30778
   CDP-diacylglycerol + L-Carnitine <=> CDP-acylglycerol + O-Acylcarnitine

30796. R30776
   CDP-diacylglycerol + Monolysocardiolipin <=> CDP-acylglycerol + Cardiolipin

30797. R30777
   CDP-diacylglycerol + Sterol <=> Steryl ester + CDP-acylglycerol

30798. R31588
   L-Carnitine + Steryl ester <=> Sterol + O-Acylcarnitine

30799. R31551
   L-Carnitine + 1-Acyl-sn-glycero-3-phosphoglycerol <=> O-Acylcarnitine + Glycerophosphoglycerol

30800. R31569
   L-Carnitine + 1-Radyl-2-acyl-sn-glycero-3-phosphocholine <=> O-Acylcarnitine + 1-Organyl-2-lyso-sn-glycero-3-phosphocholine

30801. R31571
   L-Carnitine + Phosphatidylglycerol <=> O-Acylcarnitine + 1-Acyl-sn-glycero-3-phosphoglycerol

30802. R30796
   CDP-diacylglycerol + Glycerophosphoglycerol <=> CDP-acylglycerol + 1-Acyl-sn-glycero-3-phosphoglycerol

30803. R31752
   Phosphatidylglycerol + 1-(1-Alkenyl)-sn-glycerol <=> 1-Alkenyl-2-acylglycerol + 1-Acyl-sn-glycero-3-phosphoglycerol

30804. R31756
   Phosphatidylglycerol + 1-Acyl-sn-glycero-3-phosphoserine <=> Phosphatidylserine + 1-Acyl-sn-glycero-3-phosphoglycerol

30805. R31757
   Phosphatidylglycerol + Monolysocardiolipin <=> Cardiolipin + 1-Acyl-sn-glycero-3-phosphoglycerol

30806. R31758
   Phosphatidylglycerol + Sterol <=> Steryl ester + 1-Acyl-sn-glycero-3-phosphoglycerol

30807. R31759
   Phosphatidylglycerol + Dolichol <=> Acyldolichol + 1-Acyl-sn-glycero-3-phosphoglycerol

30808. R31760
   Phosphatidylglycerol + Ethanol <=> Long-chain-fatty-acyl ethyl ester + 1-Acyl-sn-glycero-3-phosphoglycerol

30809. R31761
   Phosphatidylglycerol + Retinol <=> Retinyl ester + 1-Acyl-sn-glycero-3-phosphoglycerol

30810. R31762
   Phosphatidylglycerol + CDP-glycerol <=> CDP-acylglycerol + 1-Acyl-sn-glycero-3-phosphoglycerol

30811. R31763
   Phosphatidylglycerol + Coniferyl alcohol <=> 1-Acyl-sn-glycero-3-phosphoglycerol + Coniferyl ester

30812. R31764
   Phosphatidylglycerol + sn-Glycero-3-phosphocholine <=> 2-Acyl-sn-glycero-3-phosphocholine + 1-Acyl-sn-glycero-3-phosphoglycerol

30813. R31765
   Phosphatidylglycerol + sn-Glycero-3-phosphocholine <=> 1-Acyl-sn-glycero-3-phosphocholine + 1-Acyl-sn-glycero-3-phosphoglycerol

30814. R31766
   Phosphatidylglycerol + 1-Acyl-sn-glycerol 3-phosphate <=> Phosphatidate + 1-Acyl-sn-glycero-3-phosphoglycerol

30815. R31767
   Phosphatidylglycerol + Tropine <=> O-Acyltropine + 1-Acyl-sn-glycero-3-phosphoglycerol

30816. R31768
   Phosphatidylglycerol + sn-Glycero-3-phospho-1-inositol <=> 1-Acylglycerophosphoinositol + 1-Acyl-sn-glycero-3-phosphoglycerol

30817. R31769
   Phosphatidylglycerol + sn-Glycero-3-phosphoethanolamine <=> 1-Acyl-sn-glycero-3-phosphoethanolamine + 1-Acyl-sn-glycero-3-phosphoglycerol

30818. R31770
   Phosphatidylglycerol + sn-Glycero-3-phosphoethanolamine <=> 2-Acyl-sn-glycero-3-phosphoethanolamine + 1-Acyl-sn-glycero-3-phosphoglycerol

30819. R31771
   Phosphatidylglycerol + 1-Acylglycerol <=> 1,3-Diacylglycerol + 1-Acyl-sn-glycero-3-phosphoglycerol

30820. R31772
   Phosphatidylglycerol + 1-Alkyl-sn-glycerol <=> 1-Alkyl-2-acylglycerol + 1-Acyl-sn-glycero-3-phosphoglycerol

30821. R31773
   Phosphatidylglycerol + 3beta-Hydroxysteroid <=> 3beta-Hydroxysteroid ester + 1-Acyl-sn-glycero-3-phosphoglycerol

30822. R31774
   Phosphatidylglycerol + 1-Oleoylglycerophosphocholine <=> Oleoylphosphatidylcholine + 1-Acyl-sn-glycero-3-phosphoglycerol

30823. R31775
   Phosphatidylglycerol + Glycerophosphodiester <=> Lysophospholipid + 1-Acyl-sn-glycero-3-phosphoglycerol

30824. R31776
   Phosphatidylglycerol + Glycerophosphoglycerol <=> 2 1-Acyl-sn-glycero-3-phosphoglycerol

30825. R31777
   Phosphatidylglycerol + 1,2-Diacyl-3-beta-D-galactosyl-sn-glycerol <=> Acyl1-monogalactosyl-diacylglycerol + 1-Acyl-sn-glycero-3-phosphoglycerol

30826. R31778
   Phosphatidylglycerol + 1-Acylglycerophosphoinositol <=> 1-Phosphatidyl-D-myo-inositol + 1-Acyl-sn-glycero-3-phosphoglycerol

30827. R30798
   CDP-diacylglycerol + 1-Acylglycerophosphoinositol <=> 1-Phosphatidyl-D-myo-inositol + CDP-acylglycerol

30828. R31582
   L-Carnitine + 1-Phosphatidyl-D-myo-inositol <=> O-Acylcarnitine + 1-Acylglycerophosphoinositol

30829. R31572
   L-Carnitine + Phosphatidylethanolamine <=> O-Acylcarnitine + 1-Acyl-sn-glycero-3-phosphoethanolamine

30830. R31573
   L-Carnitine + Phosphatidylethanolamine <=> O-Acylcarnitine + 2-Acyl-sn-glycero-3-phosphoethanolamine

30831. R31574
   L-Carnitine + Phosphatidate <=> 1-Acyl-sn-glycerol 3-phosphate + O-Acylcarnitine

30832. R31575
   L-Carnitine + Phosphatidate <=> O-Acylcarnitine + 2-Acyl-sn-glycerol 3-phosphate

30833. R31576
   L-Carnitine + Triacylglycerol <=> O-Acylcarnitine + 1,3-Diacylglycerol

30834. R31578
   L-Carnitine + Phospholipid <=> O-Acylcarnitine + Lysophospholipid

30835. R31580
   L-Carnitine + Plasmenylcholine <=> O-Acylcarnitine + 1-(1-Alkenyl)-sn-glycero-3-phosphocholine

30836. R31587
   L-Carnitine + Acyldolichol <=> Dolichol + O-Acylcarnitine

30837. R31590
   L-Carnitine + Retinyl ester <=> Retinol + O-Acylcarnitine

30838. R31591
   L-Carnitine + O-Acyltropine <=> Tropine + O-Acylcarnitine

30839. R31592
   L-Carnitine + Acyl phosphate <=> Orthophosphate + O-Acylcarnitine

30840. R31593
   L-Carnitine + CDP-acylglycerol <=> CDP-glycerol + O-Acylcarnitine

30841. R31594
   L-Carnitine + Ester <=> Alcohol + O-Acylcarnitine

30842. R31600
   L-Carnitine + Phosphatidylserine <=> O-Acylcarnitine + 1-Acyl-sn-glycero-3-phosphoserine

30843. R31806
   Phosphatidylethanolamine + 1-Acyl-sn-glycero-3-phosphoserine <=> Phosphatidylserine + 1-Acyl-sn-glycero-3-phosphoethanolamine

30844. R30126
   Diacylglycerol + Phosphatidylserine <=> Triacylglycerol + 2-Acyl-sn-glycero-3-phosphoserine

30845. R30109
   Diacylglycerol + Phosphatidylethanolamine <=> Triacylglycerol + 2-Acyl-sn-glycero-3-phosphoethanolamine

30846. R30110
   Diacylglycerol + Phosphatidate <=> Triacylglycerol + 1-Acyl-sn-glycerol 3-phosphate

30847. R30111
   Diacylglycerol + Phosphatidate <=> Triacylglycerol + 2-Acyl-sn-glycerol 3-phosphate

30848. R28947
   sn-Glycerol 3-phosphate + O-1-Alk-1-enyl-2-acyl-sn-glycero-3-phosphoethanolamine <=> 2-Acyl-sn-glycerol 3-phosphate + 1-(1-Alkenyl)-sn-glycero-3-phosphoethanolamine

30849. R28952
   sn-Glycerol 3-phosphate + 2-Acyl-1-alkyl-sn-glycero-3-phosphate <=> 1-Alkyl-sn-glycero-3-phosphate + 2-Acyl-sn-glycerol 3-phosphate

30850. R28693
   L-Serine + 2-Acetyl-1-alkyl-sn-glycero-3-phosphate <=> O-Acetyl-L-serine + 1-Alkyl-sn-glycero-3-phosphate

30851. R28951
   sn-Glycerol 3-phosphate + 2-Acyl-1-alkyl-sn-glycero-3-phosphate <=> 1-Acyl-sn-glycerol 3-phosphate + 1-Alkyl-sn-glycero-3-phosphate

30852. R29778
   Phenol + 2-Acetyl-1-alkyl-sn-glycero-3-phosphate <=> Phenyl acetate + 1-Alkyl-sn-glycero-3-phosphate

30853. R29975
   Phosphatidylcholine + 1-Alkyl-sn-glycero-3-phosphate <=> 1-Acyl-sn-glycero-3-phosphocholine + 2-Acyl-1-alkyl-sn-glycero-3-phosphate

30854. R29934
   Phosphatidylcholine + sn-Glycero-3-phosphocholine <=> 1-Acyl-sn-glycero-3-phosphocholine + 2-Acyl-sn-glycero-3-phosphocholine

30855. R29936
   Phosphatidylcholine + sn-Glycero-3-phosphocholine <=> 2 1-Acyl-sn-glycero-3-phosphocholine

30856. R29937
   Phosphatidylcholine + 1-Acyl-sn-glycerol 3-phosphate <=> Phosphatidate + 1-Acyl-sn-glycero-3-phosphocholine

30857. R29939
   Phosphatidylcholine + Tropine <=> O-Acyltropine + 1-Acyl-sn-glycero-3-phosphocholine

30858. R28874
   sn-Glycerol 3-phosphate + O-Acyltropine <=> 1-Acyl-sn-glycerol 3-phosphate + Tropine

30859. R28831
   sn-Glycerol 3-phosphate + 1-Radyl-2-acyl-sn-glycero-3-phosphocholine <=> 1-Acyl-sn-glycerol 3-phosphate + 1-Organyl-2-lyso-sn-glycero-3-phosphocholine

30860. R19540
   2 NADPH + Oxygen + H+ + 1-Radyl-2-acyl-sn-glycero-3-phosphocholine <=> H2O + 2 NADP+|NADP|Nicotinamideadenine dinucleotide phosphate|beta-Nicotinamideadenine dinucleotide phosphate|TPN|Triphosphopyridinenucleotide| + Carboxylate + 1-Organyl-2-lyso-sn-glycero-3-phosphocholine

30861. R28720
   L-Serine + 2-Acetyl-1-alkyl-sn-glycero-3-phosphocholine <=> O-Acetyl-L-serine + 1-Organyl-2-lyso-sn-glycero-3-phosphocholine

30862. R29802
   Phenol + 2-Acetyl-1-alkyl-sn-glycero-3-phosphocholine <=> Phenyl acetate + 1-Organyl-2-lyso-sn-glycero-3-phosphocholine

30863. R29986
   Phosphatidylcholine + 1-Organyl-2-lyso-sn-glycero-3-phosphocholine <=> 1-Acyl-sn-glycero-3-phosphocholine + 1-Radyl-2-acyl-sn-glycero-3-phosphocholine

30864. R29945
   Phosphatidylcholine + sn-Glycero-3-phosphoethanolamine <=> 1-Acyl-sn-glycero-3-phosphocholine + 2-Acyl-sn-glycero-3-phosphoethanolamine

30865. R29959
   Phosphatidylcholine + 1-Oleoylglycerophosphocholine <=> Oleoylphosphatidylcholine + 1-Acyl-sn-glycero-3-phosphocholine

30866. R29960
   Phosphatidylcholine + 1-Oleoylglycerophosphocholine <=> Oleoylphosphatidylcholine + 2-Acyl-sn-glycero-3-phosphocholine

30867. R30136
   Diacylglycerol + Oleoylphosphatidylcholine <=> Triacylglycerol + 1-Oleoylglycerophosphocholine

30868. R30794
   CDP-diacylglycerol + 1-Oleoylglycerophosphocholine <=> CDP-acylglycerol + Oleoylphosphatidylcholine

30869. R30779
   CDP-diacylglycerol + Dolichol <=> Acyldolichol + CDP-acylglycerol

30870. R31812
   Phosphatidylethanolamine + Dolichol <=> Acyldolichol + 1-Acyl-sn-glycero-3-phosphoethanolamine

30871. R31813
   Phosphatidylethanolamine + Dolichol <=> Acyldolichol + 2-Acyl-sn-glycero-3-phosphoethanolamine

30872. R31892
   Sterol + Acyldolichol <=> Dolichol + Steryl ester

30873. R31810
   Phosphatidylethanolamine + Sterol <=> Steryl ester + 1-Acyl-sn-glycero-3-phosphoethanolamine

30874. R31811
   Phosphatidylethanolamine + Sterol <=> Steryl ester + 2-Acyl-sn-glycero-3-phosphoethanolamine

30875. R31883
   Sterol + 1-Acyl-sn-glycero-3-phosphoglycerol <=> Steryl ester + Glycerophosphoglycerol

30876. R31884
   Sterol + Coniferyl ester <=> Coniferyl alcohol + Steryl ester

30877. R31885
   Sterol + 1-Radyl-2-acyl-sn-glycero-3-phosphocholine <=> Steryl ester + 1-Organyl-2-lyso-sn-glycero-3-phosphocholine

30878. R31886
   Sterol + Phosphatidate <=> 1-Acyl-sn-glycerol 3-phosphate + Steryl ester

30879. R31887
   Sterol + Phosphatidate <=> Steryl ester + 2-Acyl-sn-glycerol 3-phosphate

30880. R31888
   Sterol + Triacylglycerol <=> Steryl ester + 1,3-Diacylglycerol

30881. R31889
   Sterol + Phospholipid <=> Steryl ester + Lysophospholipid

30882. R31890
   Sterol + Plasmenylcholine <=> Steryl ester + 1-(1-Alkenyl)-sn-glycero-3-phosphocholine

30883. R31891
   Sterol + 1-Phosphatidyl-D-myo-inositol <=> Steryl ester + 1-Acylglycerophosphoinositol

30884. R31893
   Sterol + Retinyl ester <=> Retinol + Steryl ester

30885. R31894
   Sterol + O-Acyltropine <=> Tropine + Steryl ester

30886. R31895
   Sterol + Acyl phosphate <=> Orthophosphate + Steryl ester

30887. R31896
   Sterol + CDP-acylglycerol <=> CDP-glycerol + Steryl ester

30888. R31897
   Sterol + Ester <=> Alcohol + Steryl ester

30889. R31898
   Sterol + Phosphatidylserine <=> Steryl ester + 1-Acyl-sn-glycero-3-phosphoserine

30890. R31807
   Phosphatidylethanolamine + 1-Acyl-sn-glycero-3-phosphoserine <=> Phosphatidylserine + 2-Acyl-sn-glycero-3-phosphoethanolamine

30891. R30812
   CDP-diacylglycerol + 2-Acyl-sn-glycero-3-phosphoserine <=> CDP-acylglycerol + Phosphatidylserine

30892. R30780
   CDP-diacylglycerol + Ethanol <=> CDP-acylglycerol + Long-chain-fatty-acyl ethyl ester

30893. R30781
   CDP-diacylglycerol + Retinol <=> Retinyl ester + CDP-acylglycerol

30894. R31816
   Phosphatidylethanolamine + Retinol <=> Retinyl ester + 1-Acyl-sn-glycero-3-phosphoethanolamine

30895. R31817
   Phosphatidylethanolamine + Retinol <=> Retinyl ester + 2-Acyl-sn-glycero-3-phosphoethanolamine

30896. R31939
   Dolichol + Retinyl ester <=> Retinol + Acyldolichol

30897. R31930
   Dolichol + 1-Acyl-sn-glycero-3-phosphoglycerol <=> Acyldolichol + Glycerophosphoglycerol

30898. R31931
   Dolichol + Coniferyl ester <=> Coniferyl alcohol + Acyldolichol

30899. R31932
   Dolichol + 1-Radyl-2-acyl-sn-glycero-3-phosphocholine <=> Acyldolichol + 1-Organyl-2-lyso-sn-glycero-3-phosphocholine

30900. R31933
   Dolichol + Phosphatidate <=> 1-Acyl-sn-glycerol 3-phosphate + Acyldolichol

30901. R31934
   Dolichol + Phosphatidate <=> Acyldolichol + 2-Acyl-sn-glycerol 3-phosphate

30902. R31935
   Dolichol + Triacylglycerol <=> Acyldolichol + 1,3-Diacylglycerol

30903. R31936
   Dolichol + Phospholipid <=> Acyldolichol + Lysophospholipid

30904. R31937
   Dolichol + Plasmenylcholine <=> Acyldolichol + 1-(1-Alkenyl)-sn-glycero-3-phosphocholine

30905. R31938
   Dolichol + 1-Phosphatidyl-D-myo-inositol <=> Acyldolichol + 1-Acylglycerophosphoinositol

30906. R31940
   Dolichol + O-Acyltropine <=> Tropine + Acyldolichol

30907. R31941
   Dolichol + Acyl phosphate <=> Orthophosphate + Acyldolichol

30908. R31942
   Dolichol + CDP-acylglycerol <=> CDP-glycerol + Acyldolichol

30909. R31943
   Dolichol + Ester <=> Alcohol + Acyldolichol

30910. R31946
   Dolichol + Phosphatidylserine <=> Acyldolichol + 1-Acyl-sn-glycero-3-phosphoserine

30911. R32154
   Phosphatidate + 1-Acyl-sn-glycero-3-phosphoserine <=> 1-Acyl-sn-glycerol 3-phosphate + Phosphatidylserine

30912. R31601
   L-Carnitine + Phosphatidylserine <=> O-Acylcarnitine + 2-Acyl-sn-glycero-3-phosphoserine

30913. R31604
   L-Carnitine + Linoleoylphosphatidylcholine <=> O-Acylcarnitine + 1-Linoleoylglycerophosphocholine

30914. R31606
   L-Carnitine + Palmitoylphosphatidylcholine <=> O-Acylcarnitine + 1-Palmitoylglycerophosphocholine

30915. R31612
   L-Carnitine + 5'-Acylphosphouridine <=> Xanthosine 5'-phosphate + O-Acylcarnitine

30916. R31613
   L-Carnitine + 1-Alkyl-2-acylglycerol <=> O-Acylcarnitine + 1-Alkyl-sn-glycerol

30917. R31614
   L-Carnitine + 5'-Acylphosphoadenosine <=> AMP + O-Acylcarnitine

30918. R31616
   L-Carnitine + 1-Alkenyl-2-acylglycerol <=> O-Acylcarnitine + 1-(1-Alkenyl)-sn-glycerol

30919. R31798
   Phosphatidylethanolamine + 1-(1-Alkenyl)-sn-glycerol <=> 1-Alkenyl-2-acylglycerol + 1-Acyl-sn-glycero-3-phosphoethanolamine

30920. R31799
   Phosphatidylethanolamine + 1-(1-Alkenyl)-sn-glycerol <=> 1-Alkenyl-2-acylglycerol + 2-Acyl-sn-glycero-3-phosphoethanolamine

30921. R31907
   Sterol + 1-Alkenyl-2-acylglycerol <=> Steryl ester + 1-(1-Alkenyl)-sn-glycerol

30922. R31957
   Dolichol + 1-Alkenyl-2-acylglycerol <=> Acyldolichol + 1-(1-Alkenyl)-sn-glycerol

30923. R32146
   Phosphatidate + 1-(1-Alkenyl)-sn-glycerol <=> 1-Acyl-sn-glycerol 3-phosphate + 1-Alkenyl-2-acylglycerol

30924. R32147
   Phosphatidate + 1-(1-Alkenyl)-sn-glycerol <=> 1-Alkenyl-2-acylglycerol + 2-Acyl-sn-glycerol 3-phosphate

30925. R32220
   Triacylglycerol + 1-(1-Alkenyl)-sn-glycerol <=> 1-Alkenyl-2-acylglycerol + 1,3-Diacylglycerol

30926. R32355
   Ethanol + 1-Alkenyl-2-acylglycerol <=> Long-chain-fatty-acyl ethyl ester + 1-(1-Alkenyl)-sn-glycerol

30927. R32517
   Retinol + 1-Alkenyl-2-acylglycerol <=> Retinyl ester + 1-(1-Alkenyl)-sn-glycerol

30928. R32595
   CDP-glycerol + 1-Alkenyl-2-acylglycerol <=> CDP-acylglycerol + 1-(1-Alkenyl)-sn-glycerol

30929. R33340
   Coniferyl alcohol + 1-Alkenyl-2-acylglycerol <=> 1-(1-Alkenyl)-sn-glycerol + Coniferyl ester

30930. R33638
   sn-Glycero-3-phosphocholine + 1-Alkenyl-2-acylglycerol <=> 2-Acyl-sn-glycero-3-phosphocholine + 1-(1-Alkenyl)-sn-glycerol

30931. R33639
   sn-Glycero-3-phosphocholine + 1-Alkenyl-2-acylglycerol <=> 1-Acyl-sn-glycero-3-phosphocholine + 1-(1-Alkenyl)-sn-glycerol

30932. R33765
   Tropine + 1-Alkenyl-2-acylglycerol <=> O-Acyltropine + 1-(1-Alkenyl)-sn-glycerol

30933. R34515
   Phospholipid + 1-(1-Alkenyl)-sn-glycerol <=> 1-Alkenyl-2-acylglycerol + Lysophospholipid

30934. R34959
   Plasmenylcholine + 1-(1-Alkenyl)-sn-glycerol <=> 1-Alkenyl-2-acylglycerol + 1-(1-Alkenyl)-sn-glycero-3-phosphocholine

30935. R35414
   1-Phosphatidyl-D-myo-inositol + 1-(1-Alkenyl)-sn-glycerol <=> 1-Alkenyl-2-acylglycerol + 1-Acylglycerophosphoinositol

30936. R35495
   sn-Glycero-3-phospho-1-inositol + 1-Alkenyl-2-acylglycerol <=> 1-Acylglycerophosphoinositol + 1-(1-Alkenyl)-sn-glycerol

30937. R35542
   sn-Glycero-3-phosphoethanolamine + 1-Alkenyl-2-acylglycerol <=> 1-Acyl-sn-glycero-3-phosphoethanolamine + 1-(1-Alkenyl)-sn-glycerol

30938. R35543
   sn-Glycero-3-phosphoethanolamine + 1-Alkenyl-2-acylglycerol <=> 2-Acyl-sn-glycero-3-phosphoethanolamine + 1-(1-Alkenyl)-sn-glycerol

30939. R36909
   1-Acylglycerol + 1-Alkenyl-2-acylglycerol <=> 1,3-Diacylglycerol + 1-(1-Alkenyl)-sn-glycerol

30940. R37051
   Acyl phosphate + 1-(1-Alkenyl)-sn-glycerol <=> Orthophosphate + 1-Alkenyl-2-acylglycerol

30941. R37588
   Ester + 1-(1-Alkenyl)-sn-glycerol <=> Alcohol + 1-Alkenyl-2-acylglycerol

30942. R38086
   Phosphatidylserine + 1-(1-Alkenyl)-sn-glycerol <=> 1-Alkenyl-2-acylglycerol + 1-Acyl-sn-glycero-3-phosphoserine

30943. R32155
   Phosphatidate + 1-Acyl-sn-glycero-3-phosphoserine <=> Phosphatidylserine + 2-Acyl-sn-glycerol 3-phosphate

30944. R31792
   Phosphatidylglycerol + 2-Acyl-sn-glycero-3-phosphoserine <=> Phosphatidylserine + 1-Acyl-sn-glycero-3-phosphoglycerol

30945. R31779
   Phosphatidylglycerol + 1-Alkyl-2-acetyl-sn-glycerol <=> 1-O-Alkyl-2-acetyl-3-acyl-sn-glycerol + 1-Acyl-sn-glycero-3-phosphoglycerol

30946. R31780
   Phosphatidylglycerol + 1-Alkyl-sn-glycero-3-phosphoethanolamine <=> 1-Alkyl-2-acylglycerophosphoethanolamine + 1-Acyl-sn-glycero-3-phosphoglycerol

30947. R31781
   Phosphatidylglycerol + 1-(1-Alkenyl)-sn-glycero-3-phosphocholine <=> Plasmenylcholine + 1-Acyl-sn-glycero-3-phosphoglycerol

30948. R31782
   Phosphatidylglycerol + 1-Alkyl-sn-glycero-3-phosphate <=> 2-Acyl-1-alkyl-sn-glycero-3-phosphate + 1-Acyl-sn-glycero-3-phosphoglycerol

30949. R31783
   Phosphatidylglycerol + 2-Acyl-sn-glycerol 3-phosphate <=> Phosphatidate + 1-Acyl-sn-glycero-3-phosphoglycerol

30950. R31784
   Phosphatidylglycerol + 1-Linoleoylglycerophosphocholine <=> Linoleoylphosphatidylcholine + 1-Acyl-sn-glycero-3-phosphoglycerol

30951. R31785
   Phosphatidylglycerol + 1-Palmitoylglycerophosphocholine <=> Palmitoylphosphatidylcholine + 1-Acyl-sn-glycero-3-phosphoglycerol

30952. R31786
   Phosphatidylglycerol + 2-Acyl-3-O-(beta-D-galactosyl)-sn-glycerol <=> 1,2-Diacyl-3-beta-D-galactosyl-sn-glycerol + 1-Acyl-sn-glycero-3-phosphoglycerol

30953. R31787
   Phosphatidylglycerol + 1-Organyl-2-lyso-sn-glycero-3-phosphocholine <=> 1-Radyl-2-acyl-sn-glycero-3-phosphocholine + 1-Acyl-sn-glycero-3-phosphoglycerol

30954. R31788
   Phosphatidylglycerol + 1-Acyl-sn-glycero-3-phosphoethanolamine <=> Phosphatidylethanolamine + 1-Acyl-sn-glycero-3-phosphoglycerol

30955. R31789
   Phosphatidylglycerol + 1-(1-Alkenyl)-sn-glycero-3-phosphoethanolamine <=> O-1-Alk-1-enyl-2-acyl-sn-glycero-3-phosphoethanolamine + 1-Acyl-sn-glycero-3-phosphoglycerol

30956. R31790
   Phosphatidylglycerol + 3-beta-D-Galactosyl-sn-glycerol <=> 2-Acyl-3-O-(beta-D-galactosyl)-sn-glycerol + 1-Acyl-sn-glycero-3-phosphoglycerol

30957. R31791
   Phosphatidylglycerol + 2-Acyl-sn-glycero-3-phosphoethanolamine <=> Phosphatidylethanolamine + 1-Acyl-sn-glycero-3-phosphoglycerol

30958. R31793
   Phosphatidylglycerol + Lysophospholipid <=> Phospholipid + 1-Acyl-sn-glycero-3-phosphoglycerol

30959. R31794
   Phosphatidylglycerol + 1,3-Diacylglycerol <=> Triacylglycerol + 1-Acyl-sn-glycero-3-phosphoglycerol

30960. R31845
   Phosphatidylethanolamine + Glycerophosphoglycerol <=> 1-Acyl-sn-glycero-3-phosphoethanolamine + 1-Acyl-sn-glycero-3-phosphoglycerol

30961. R31846
   Phosphatidylethanolamine + Glycerophosphoglycerol <=> 2-Acyl-sn-glycero-3-phosphoethanolamine + 1-Acyl-sn-glycero-3-phosphoglycerol

30962. R32188
   Phosphatidate + Glycerophosphoglycerol <=> 1-Acyl-sn-glycerol 3-phosphate + 1-Acyl-sn-glycero-3-phosphoglycerol

30963. R32189
   Phosphatidate + Glycerophosphoglycerol <=> 2-Acyl-sn-glycerol 3-phosphate + 1-Acyl-sn-glycero-3-phosphoglycerol

30964. R32241
   Triacylglycerol + Glycerophosphoglycerol <=> 1,3-Diacylglycerol + 1-Acyl-sn-glycero-3-phosphoglycerol

30965. R32301
   Ethanol + 1-Acyl-sn-glycero-3-phosphoglycerol <=> Glycerophosphoglycerol + Long-chain-fatty-acyl ethyl ester

30966. R32495
   Retinol + 1-Acyl-sn-glycero-3-phosphoglycerol <=> Retinyl ester + Glycerophosphoglycerol

30967. R32160
   Phosphatidate + Retinol <=> 1-Acyl-sn-glycerol 3-phosphate + Retinyl ester

30968. R32161
   Phosphatidate + Retinol <=> Retinyl ester + 2-Acyl-sn-glycerol 3-phosphate

30969. R32227
   Triacylglycerol + Retinol <=> Retinyl ester + 1,3-Diacylglycerol

30970. R32336
   Ethanol + Retinyl ester <=> Retinol + Long-chain-fatty-acyl ethyl ester

30971. R30386
   Cholesterol + Long-chain-fatty-acyl ethyl ester <=> Ethanol + Cholesterol ester

30972. R30383
   Cholesterol + 1-Alkyl-2-acylglycerophosphoethanolamine <=> Cholesterol ester + 1-Alkyl-sn-glycero-3-phosphoethanolamine

30973. R30387
   Cholesterol + 1-Acyl-sn-glycero-3-phosphocholine <=> sn-Glycero-3-phosphocholine + Cholesterol ester

30974. R30388
   Cholesterol + 2-Acyl-sn-glycero-3-phosphocholine <=> sn-Glycero-3-phosphocholine + Cholesterol ester

30975. R30390
   Cholesterol + 2-Acyl-3-O-(beta-D-galactosyl)-sn-glycerol <=> Cholesterol ester + 3-beta-D-Galactosyl-sn-glycerol

30976. R30391
   Cholesterol + 1-O-Alkyl-2-acetyl-3-acyl-sn-glycerol <=> Cholesterol ester + 1-Alkyl-2-acetyl-sn-glycerol

30977. R30392
   Cholesterol + 1-Acyl-sn-glycero-3-phosphoethanolamine <=> sn-Glycero-3-phosphoethanolamine + Cholesterol ester

30978. R29946
   Phosphatidylcholine + sn-Glycero-3-phosphoethanolamine <=> 2-Acyl-sn-glycero-3-phosphocholine + 2-Acyl-sn-glycero-3-phosphoethanolamine

30979. R29935
   Phosphatidylcholine + sn-Glycero-3-phosphocholine <=> 2 2-Acyl-sn-glycero-3-phosphocholine

30980. R29938
   Phosphatidylcholine + 1-Acyl-sn-glycerol 3-phosphate <=> Phosphatidate + 2-Acyl-sn-glycero-3-phosphocholine

30981. R29940
   Phosphatidylcholine + Tropine <=> O-Acyltropine + 2-Acyl-sn-glycero-3-phosphocholine

30982. R30118
   Diacylglycerol + O-Acyltropine <=> Triacylglycerol + Tropine

30983. R30112
   Diacylglycerol + Phospholipid <=> Triacylglycerol + Lysophospholipid

30984. R30113
   Diacylglycerol + Plasmenylcholine <=> Triacylglycerol + 1-(1-Alkenyl)-sn-glycero-3-phosphocholine

30985. R29973
   Phosphatidylcholine + 1-(1-Alkenyl)-sn-glycero-3-phosphocholine <=> Plasmenylcholine + 1-Acyl-sn-glycero-3-phosphocholine

30986. R29965
   Phosphatidylcholine + 1,2-Diacyl-3-beta-D-galactosyl-sn-glycerol <=> 1-Acyl-sn-glycero-3-phosphocholine + Acyl1-monogalactosyl-diacylglycerol

30987. R29969
   Phosphatidylcholine + 1-Alkyl-2-acetyl-sn-glycerol <=> 1-Acyl-sn-glycero-3-phosphocholine + 1-O-Alkyl-2-acetyl-3-acyl-sn-glycerol

30988. R29971
   Phosphatidylcholine + 1-Alkyl-sn-glycero-3-phosphoethanolamine <=> 1-Acyl-sn-glycero-3-phosphocholine + 1-Alkyl-2-acylglycerophosphoethanolamine

30989. R29977
   Phosphatidylcholine + 2-Acyl-sn-glycerol 3-phosphate <=> Phosphatidate + 1-Acyl-sn-glycero-3-phosphocholine

30990. R29981
   Phosphatidylcholine + 1-Palmitoylglycerophosphocholine <=> Palmitoylphosphatidylcholine + 1-Acyl-sn-glycero-3-phosphocholine

30991. R28902
   sn-Glycerol 3-phosphate + Palmitoylphosphatidylcholine <=> 1-Acyl-sn-glycerol 3-phosphate + 1-Palmitoylglycerophosphocholine

30992. R29982
   Phosphatidylcholine + 1-Palmitoylglycerophosphocholine <=> Palmitoylphosphatidylcholine + 2-Acyl-sn-glycero-3-phosphocholine

30993. R30129
   Diacylglycerol + Palmitoylphosphatidylcholine <=> Triacylglycerol + 1-Palmitoylglycerophosphocholine

30994. R30385
   Cholesterol + 1-Palmitoylglycerophosphocholine <=> sn-Glycero-3-phosphocholine + Cholesteryl palmitate

30995. R30141
   Diacylglycerol + 1-Acyl-sn-glycero-3-phosphocholine <=> Triacylglycerol + sn-Glycero-3-phosphocholine

30996. R30119
   Diacylglycerol + Acyl phosphate <=> Orthophosphate + Triacylglycerol

30997. R30122
   Diacylglycerol + Ester <=> Alcohol + Triacylglycerol

30998. R30127
   Diacylglycerol + Linoleoylphosphatidylcholine <=> Triacylglycerol + 1-Linoleoylglycerophosphocholine

30999. R30804
   CDP-diacylglycerol + 1-Linoleoylglycerophosphocholine <=> CDP-acylglycerol + Linoleoylphosphatidylcholine

31000. R30782
   CDP-diacylglycerol + CDP-glycerol <=> 2 CDP-acylglycerol

31001. R30784
   CDP-diacylglycerol + sn-Glycero-3-phosphocholine <=> CDP-acylglycerol + 2-Acyl-sn-glycero-3-phosphocholine

31002. R30785
   CDP-diacylglycerol + sn-Glycero-3-phosphocholine <=> CDP-acylglycerol + 1-Acyl-sn-glycero-3-phosphocholine

31003. R30786
   CDP-diacylglycerol + 1-Acyl-sn-glycerol 3-phosphate <=> Phosphatidate + CDP-acylglycerol

31004. R30787
   CDP-diacylglycerol + Tropine <=> O-Acyltropine + CDP-acylglycerol

31005. R31828
   Phosphatidylethanolamine + Tropine <=> O-Acyltropine + 1-Acyl-sn-glycero-3-phosphoethanolamine

31006. R31829
   Phosphatidylethanolamine + Tropine <=> O-Acyltropine + 2-Acyl-sn-glycero-3-phosphoethanolamine

31007. R32170
   Phosphatidate + Tropine <=> 1-Acyl-sn-glycerol 3-phosphate + O-Acyltropine

31008. R32171
   Phosphatidate + Tropine <=> O-Acyltropine + 2-Acyl-sn-glycerol 3-phosphate